Pathway: Naphthalene degradation - Arthrobacter sp. Hiyo4
KEGG pathway arty00626
Organism: Arthrobacter sp. Hiyo4 (Prokaryotes > Bacteria > Actinomycetota > Arthrobacter)
Projected from a reference pathway through KEGG orthologs, so not all of it need apply to this organism.
Class: Metabolism > Xenobiotics biodegradation and metabolism

[Reactions]
  1-Hydroxymethylnaphthalene => 1-Naphthaldehyde. 1-Hydroxymethylnaphthalene + NAD+ <=> 1-Naphthaldehyde + NADH + H+ (R06917, EC 1.1.1.1). Catalysed by alcohol dehydrogenase, propanol-preferring: AHiyo4_38460.
  (2-Naphthyl)methanol => 2-Naphthaldehyde. (2-Naphthyl)methanol + NAD+ <=> 2-Naphthaldehyde + NADH + H+ (R06927, EC 1.1.1.1). Catalysed by alcohol dehydrogenase, propanol-preferring: AHiyo4_38460.
